One carbon pool by folate in Burkholderia pseudomallei MSHR346
Subsystem of Path2Models BMID000000140748, a genome-scale metabolic model of Burkholderia pseudomallei MSHR346. It holds 25 reactions and 24 genes.
The model assigns no subsystems; reactions are grouped by the KEGG pathway of their KEGG reaction, so a group may be only a fragment of its pathway. Arrows are two-way because the pipeline did not curate directions.

1. 5,10-Methylenetetrahydrofolate:dUMP C-methyltransferase (MNXR5095_i), EC 2.1.1.45
   (6R)-5,10-methylenetetrahydrofolate + dUMP <-> dTMP + dihydrofolate(2-)  (intracellular)
   Genes: GBP346_A3013 or MetaCyc_GHVQ_3006_MONOMER
   KEGG R02101

2. 5,6,7,8-tetrahydrofolate:NAD+ oxidoreductase (MNXR14705_i), EC 1.5.1.3
   H(+) + NADH(2-) + dihydrofolate(2-) <-> (6S)-5,6,7,8-tetrahydrofolate + NAD(+)  (intracellular)
   Genes: GBP346_A3022
   KEGG R00936

3. dihydrofolate:NAD+ oxidoreductase (MNXR14999_i), EC 1.5.1.3
   H(+) + NADH(2-) + folate <-> dihydrofolate(2-) + NAD(+)  (intracellular)
   Genes: GBP346_A3022
   KEGG R02235

4. 5,6,7,8-tetrahydrofolate:NADP+ oxidoreductase (MNXR1561_i), EC 1.5.1.3
   H(+) + dihydrofolate(2-) + NADPH <-> NADP(+) + (6S)-5,6,7,8-tetrahydrofolate  (intracellular)
   Genes: GBP346_A3022 or MetaCyc_GHVQ_3015_MONOMER
   KEGG R00939

5. dihydrofolate:NADP+ oxidoreductase (MNXR2269_i), EC 1.5.1.3
   H(+) + NADPH + folate <-> dihydrofolate(2-) + NADP(+)  (intracellular)
   Genes: GBP346_A3022
   KEGG R02236

6. 5-methyltetrahydrofolate:NADP+ oxidoreductase (MNXR3645_i), EC 1.5.1.20, 1.7.99.5
   H(+) + (6R)-5,10-methylenetetrahydrofolate + NADPH <-> 5-methyltetrahydrofolate(2-) + NADP(+)  (intracellular)
   Genes: GBP346_A4022
   KEGG R01224

7. 5-Methyltetrahydrofolate:L-homocysteine S-methyltransferase (MNXR3495_i), EC 2.1.1.13, 2.1.1.14
   L-methionine zwitterion + (6S)-5,6,7,8-tetrahydrofolate <-> homocysteine zwitterion + 5-methyltetrahydrofolate(2-)  (intracellular)
   Genes: GBP346_A0340 or GBP346_A0341 or GBP346_A3125 or MetaCyc_GHVQ_340_MONOMER
   KEGG R00946

8. 5-methyltetrahydrofolate:NAD+ oxidoreductase (MNXR3644_i), EC 1.5.1.20
   H(+) + NADH(2-) + (6R)-5,10-methylenetetrahydrofolate <-> 5-methyltetrahydrofolate(2-) + NAD(+)  (intracellular)
   Genes: GBP346_A4022 or MetaCyc_GHVQ_4014_MONOMER
   KEGG R07168

9. 5-methyltetrahydrofolate:ferredoxin oxidoreductase (MNXR8683_i), EC 1.5.7.1
   2 H(+) + 2 reduced ferredoxin + (6R)-5,10-methylenetetrahydrofolate <-> 2 oxidized ferredoxin + 5-methyltetrahydrofolate(2-)  (intracellular)
   Genes: GBP346_A4022
   KEGG R01217

10. Trimethylsulfonium:tetrahydrofolate N-methyltransferase (MNXR15078_i), EC 2.1.1.19
   H(+) + 5-methyltetrahydrofolate(2-) + dimethyl sulfide <-> trimethylsulfonium + (6S)-5,6,7,8-tetrahydrofolate  (intracellular)
   KEGG R02573

11. 10-Formyltetrahydrofolate:5'-phosphoribosylglycinamide formyltransferase (MNXR2551_i), EC 2.1.2.2
   H(+) + N(2)-formyl-N(1)-(5-phospho-D-ribosyl)glycinamide(2-) + (6S)-5,6,7,8-tetrahydrofolate <-> 10-formyltetrahydrofolate(2-) + N(1)-(5-phospho-D-ribosyl)glycinamide(1-)  (intracellular)
   Genes: GBP346_A0898 or GBP346_A1215 or GBP346_A3539 or MetaCyc_GHVQ_897_MONOMER
   KEGG R04325

12. 10-Formyltetrahydrofolate:5'-phosphoribosyl-5-amino-4-imidazolecarboxamide formyltransferase (MNXR588_i), EC 2.1.2.3
   10-formyltetrahydrofolate(2-) + 5-amino-1-(5-phospho-D-ribosyl)imidazole-4-carboxamide(2-) <-> 5-formamido-1-(5-phospho-D-ribosyl)imidazole-4-carboxamide(2-) + (6S)-5,6,7,8-tetrahydrofolate  (intracellular)
   Genes: GBP346_A3539 or GBP346_A0898 or GBP346_A1215 or MetaCyc_GHVQ_3530_MONOMER
   KEGG R04560

13. 5,10-Methylenetetrahydrofolate:glycine hydroxymethyltransferase (MNXR2619_i), EC 2.1.2.1
   (6R)-5,10-methylenetetrahydrofolate + H2O + glycine <-> L-serine + (6S)-5,6,7,8-tetrahydrofolate  (intracellular)
   Genes: GBP346_A3374 or GBP346_A4098 or MetaCyc_GHVQ_3366_MONOMER
   KEGG R00945

14. S-aminomethyldihydrolipoylprotein:(6S)-tetrahydrofolate aminomethyltransferase (ammonia-forming) (MNXR55550_i), EC 2.1.2.10
   NH4(+) + dihydrolipoylprotein + (6R)-5,10-methylenetetrahydrofolate <-> (6S)-5,6,7,8-tetrahydrofolate + S(8)-aminomethyldihydrolipoylprotein  (intracellular)
   Genes: GBP346_A4098 or GBP346_A3374
   KEGG R04125

15. 10-Formyltetrahydrofolate amidohydrolase (MNXR2317_i), EC 3.5.1.10
   H2O + 10-formyltetrahydrofolate(2-) <-> H(+) + formate + (6S)-5,6,7,8-tetrahydrofolate  (intracellular)
   Genes: GBP346_A0518 or MetaCyc_GHVQ_518_MONOMER
   KEGG R00944

16. Formate:tetrahydrofolate ligase (ADP-forming) (MNXR2319_i), EC 3.5.4.9, 6.3.4.3
   ATP + formate + (6S)-5,6,7,8-tetrahydrofolate <-> 10-formyltetrahydrofolate(2-) + ADP + phosphate  (intracellular)
   Genes: GBP346_A0898 or GBP346_A1215 or GBP346_A3539 or MetaCyc_GHVQ_2789_MONOMER
   KEGG R00943

17. 5,10-Methenyltetrahydrofolate 5-hydrolase (decyclizing) (MNXR3641_i), EC 3.5.4.9, 6.3.4.3
   H2O + (6R)-5,10-methenyltetrahydrofolate <-> H(+) + 10-formyltetrahydrofolate(2-)  (intracellular)
   Genes: GBP346_A2796 or MetaCyc_GHVQ_2789_MONOMER
   KEGG R01655

18. 10-Formyltetrahydrofolate:L-methionyl-tRNA N-formyltransferase (MNXR55425_i), EC 2.1.2.9
   (6S)-5,6,7,8-tetrahydrofolate + N-formylmethionyl-tRNA(fMet) <-> 10-formyltetrahydrofolate(2-) + Met-tRNA(Met)  (intracellular)
   Genes: GBP346_A0062 or GBP346_A2347
   KEGG R03940

19. R04326 (MNXR15637_i), EC 2.1.2.2
   H2O + N(1)-(5-phospho-D-ribosyl)glycinamide(1-) + (6R)-5,10-methenyltetrahydrofolate <-> 2 H(+) + N(2)-formyl-N(1)-(5-phospho-D-ribosyl)glycinamide(2-) + (6S)-5,6,7,8-tetrahydrofolate  (intracellular)
   Genes: GBP346_A0898 or GBP346_A1215
   KEGG R04326

20. 5,6,7,8-tetrahydrofolate:NAD+ oxidoreductase (MNXR14706_i), EC 1.5.1.3
   2 H(+) + 2 NADH(2-) + folate <-> (6S)-5,6,7,8-tetrahydrofolate + 2 NAD(+)  (intracellular)
   Genes: GBP346_A3022
   KEGG R00937

21. 5,10-methylenetetrahydrofolate:NAD+ oxidoreductase (MNXR3643_i), EC 1.5.1.15, 1.5.1.5
   (6R)-5,10-methylenetetrahydrofolate + NAD(+) <-> NADH(2-) + (6R)-5,10-methenyltetrahydrofolate  (intracellular)
   Genes: GBP346_A2796 or MetaCyc_GHVQ_2789_MONOMER
   KEGG R01218

22. 5,10-methylenetetrahydrofolate:NADP+ oxidoreductase (MNXR3642_i), EC 1.5.1.5
   (6R)-5,10-methylenetetrahydrofolate + NADP(+) <-> (6R)-5,10-methenyltetrahydrofolate + NADPH  (intracellular)
   Genes: GBP346_A2796 or MetaCyc_GHVQ_2789_MONOMER
   KEGG R01220

23. S-Aminomethyldihydrolipoylprotein:(6S)-tetrahydrofolate aminomethyltransferase (ammonia-forming) (MNXR55428_i), EC 2.1.2.10
   H2O + (6R)-5,10-methenyltetrahydrofolate <-> H(+) + 5-Formyltetrahydrofolate  (intracellular)
   Genes: GBP346_A4098
   KEGG R02300

24. 5,6,7,8-tetrahydrofolate:NADP+ oxidoreductase (MNXR14707_i), EC 1.5.1.3
   2 H(+) + 2 NADPH + folate <-> 2 NADP(+) + (6S)-5,6,7,8-tetrahydrofolate  (intracellular)
   Genes: GBP346_A3022
   KEGG R00940

25. 5,10-Methylenetetrahydrofolate:D-alanine 2-hydroxymethyltransferase (MNXR14750_i), EC 2.1.2.7
   D-alanine zwitterion + (6R)-5,10-methylenetetrahydrofolate + H2O <-> 2-methylserine zwitterion + (6S)-5,6,7,8-tetrahydrofolate  (intracellular)
   Genes: GBP346_A3374 or GBP346_A4098
   KEGG R01225